A KEGG organism pathway
Organism: Tetrapisispora phaffii (Eukaryotes > Fungi > Ascomycetes > Saccharomycetes) (part 3 of 8)
Genes are placed on KEGG's reference pathway by orthology. The organism may not use every step.

Reaction sequence 19 (genes listed for only part of it)
4) 3-Methoxy-4-hydroxy-5-polyprenylbenzoate <=> 2-Polyprenyl-6-methoxyphenol. 3-Methoxy-4-hydroxy-5-polyprenylbenzoate <=> 2-Polyprenyl-6-methoxyphenol + CO2 (R08772, EC 4.1.1.130). Catalysed by 4-hydroxy-3-methoxy-5-polyprenylbenzoate decarboxylase: TPHA0C02240 (TPHA_0C02240).
5) 2-Polyprenyl-6-methoxyphenol <=> 2-Methoxy-6-all-trans-polyprenyl-1,4-benzoquinol. 2-Polyprenyl-6-methoxyphenol + 2 Reduced [2Fe-2S] ferredoxin + Oxygen + 2 H+ <=> 2-Methoxy-6-all-trans-polyprenyl-1,4-benzoquinol + 2 Oxidized [2Fe-2S] ferredoxin + H2O (R13426, EC 1.14.15.46). Catalysed by 4-hydroxy-3-polyprenylbenzoate 5-hydroxylase / 2-methoxy-6-polyprenylphenol 4-hydroxylase: TPHA0B04290.
6) 2-Methoxy-6-all-trans-polyprenyl-1,4-benzoquinol <=> 5-Methoxy-2-methyl-3-(all-trans-polyprenyl)benzene-1,4-diol. S-Adenosyl-L-methionine + 2-Methoxy-6-all-trans-polyprenyl-1,4-benzoquinol <=> S-Adenosyl-L-homocysteine + 5-Methoxy-2-methyl-3-(all-trans-polyprenyl)benzene-1,4-diol (R09737, EC 2.1.1.201). Catalysed by 2-methoxy-6-polyprenyl-1,4-benzoquinol methylase: TPHA0C04740 (TPHA_0C04740).
7) 5-Methoxy-2-methyl-3-(all-trans-polyprenyl)benzene-1,4-diol => 2-Polyprenyl-3-methyl-6-methoxy-1,4-benzoquinone. Reaction R13456. No gene is listed for this step.
8) 2-Polyprenyl-3-methyl-6-methoxy-1,4-benzoquinone <=> 2-Polyprenyl-3-methyl-5-hydroxy-6-methoxy-1,4-benzoquinone. 2-Polyprenyl-3-methyl-6-methoxy-1,4-benzoquinone + NADH + Oxygen <=> 2-Polyprenyl-3-methyl-5-hydroxy-6-methoxy-1,4-benzoquinone + NAD+ + H2O (R13408, EC 1.14.13.253). Catalysed by 3-demethoxyubiquinone 3-hydroxylase (NADH): TPHA0E01690 (TPHA_0E01690), TPHA0J02630 (TPHA_0J02630).
9) 2-Polyprenyl-3-methyl-5-hydroxy-6-methoxy-1,4-benzoquinone <=> Ubiquinone. 2-Polyprenyl-3-methyl-5-hydroxy-6-methoxy-1,4-benzoquinone + S-Adenosyl-L-methionine <=> Ubiquinone + S-Adenosyl-L-homocysteine (R08781, EC 2.1.1.64). Catalysed by polyprenyldihydroxybenzoate methyltransferase / 3-demethylubiquinol 3-O-methyltransferase: TPHA0A00670.

Reaction sequence 20
1) L-Glutamine <=> Carbamoyl phosphate. 2 ATP + L-Glutamine + HCO3- + H2O <=> 2 ADP + Orthophosphate + L-Glutamate + Carbamoyl phosphate (R00575, EC 6.3.5.5). Catalysed by carbamoyl-phosphate synthase large subunit: TPHA0I02970 (TPHA_0I02970); carbamoyl-phosphate synthase small subunit: TPHA0G01200 (TPHA_0G01200); carbamoyl-phosphate synthase / aspartate carbamoyltransferase: TPHA0B03110 (TPHA_0B03110).
2) Carbamoyl phosphate <=> N-Carbamoyl-L-aspartate. Carbamoyl phosphate + L-Aspartate <=> Orthophosphate + N-Carbamoyl-L-aspartate (R01397, EC 2.1.3.2). Catalysed by carbamoyl-phosphate synthase / aspartate carbamoyltransferase: TPHA0B03110.
3) N-Carbamoyl-L-aspartate <=> (S)-Dihydroorotate. (S)-Dihydroorotate + H2O <=> N-Carbamoyl-L-aspartate (R01993, EC 3.5.2.3). Catalysed by dihydroorotase: TPHA0B00630 (TPHA_0B00630).
4) (S)-Dihydroorotate <=> Orotate. (S)-Dihydroorotate + Fumarate <=> Orotate + Succinate (R01867, EC 1.3.98.1). Catalysed by dihydroorotate dehydrogenase (fumarate): TPHA0K00200 (TPHA_0K00200). Alternatively: (S)-Dihydroorotate + Quinone <=> Orotate + Hydroquinone (R01868, EC 1.3.5.2). Catalysed by dihydroorotate dehydrogenase: TPHA0J01080 (TPHA_0J01080).
5) Orotate + 5-Phospho-alpha-D-ribose 1-diphosphate <=> Orotidine 5'-phosphate. Orotidine 5'-phosphate + Diphosphate <=> Orotate + 5-Phospho-alpha-D-ribose 1-diphosphate (R01870, EC 2.4.2.10). Catalysed by orotate phosphoribosyltransferase: TPHA0I00390 (TPHA_0I00390).
6) Orotidine 5'-phosphate <=> UMP. Orotidine 5'-phosphate <=> UMP + CO2 (R00965, EC 4.1.1.23). Catalysed by orotidine-5'-phosphate decarboxylase: TPHA0O00780 (TPHA_0O00780).

Reaction sequence 21
1) Acetyl-CoA <=> Acetoacetyl-CoA. 2 Acetyl-CoA <=> CoA + Acetoacetyl-CoA (R00238, EC 2.3.1.16, 2.3.1.9). Catalysed by acetyl-CoA C-acetyltransferase: TPHA0C01800 (TPHA_0C01800); acetyl-CoA acyltransferase 1: TPHA0E00110 (TPHA_0E00110).
2) Acetoacetyl-CoA + Acetyl-CoA <=> (S)-3-Hydroxy-3-methylglutaryl-CoA. (S)-3-Hydroxy-3-methylglutaryl-CoA + CoA <=> Acetyl-CoA + H2O + Acetoacetyl-CoA (R01978, EC 2.3.3.10). Catalysed by hydroxymethylglutaryl-CoA synthase: TPHA0C04850 (TPHA_0C04850).
3) (S)-3-Hydroxy-3-methylglutaryl-CoA <=> (R)-Mevalonate. (R)-Mevalonate + CoA + 2 NADP+ <=> (S)-3-Hydroxy-3-methylglutaryl-CoA + 2 NADPH + 2 H+ (R02082, EC 1.1.1.34). Catalysed by hydroxymethylglutaryl-CoA reductase (NADPH): TPHA0B00420 (TPHA_0B00420), TPHA0B01590 (TPHA_0B01590).
4) (R)-Mevalonate <=> (R)-5-Phosphomevalonate. ATP + (R)-Mevalonate <=> ADP + (R)-5-Phosphomevalonate (R02245, EC 2.7.1.36). Catalysed by mevalonate kinase: TPHA0G00700 (TPHA_0G00700).
5) (R)-5-Phosphomevalonate <=> (R)-5-Diphosphomevalonate. ATP + (R)-5-Phosphomevalonate <=> ADP + (R)-5-Diphosphomevalonate (R03245, EC 2.7.4.2). Catalysed by phosphomevalonate kinase: TPHA0G00580 (TPHA_0G00580).
6) (R)-5-Diphosphomevalonate <=> Isopentenyl diphosphate. ATP + (R)-5-Diphosphomevalonate <=> ADP + Orthophosphate + Isopentenyl diphosphate + CO2 (R01121, EC 4.1.1.33). Catalysed by diphosphomevalonate decarboxylase: TPHA0M01990 (TPHA_0M01990).
7) Isopentenyl diphosphate <=> Dimethylallyl diphosphate (R01123, EC 5.3.3.2). Catalysed by isopentenyl-diphosphate Delta-isomerase: TPHA0A01080 (TPHA_0A01080).

Reaction sequence 22
1) Chorismate <=> Anthranilate. Chorismate + Ammonia <=> Anthranilate + Pyruvate + H2O (R00985, EC 4.1.3.27). Catalysed by anthranilate synthase / indole-3-glycerol phosphate synthase: TPHA0O00130 (TPHA_0O00130); anthranilate synthase component I: TPHA0E01000 (TPHA_0E01000). Alternatively: Chorismate + L-Glutamine <=> Anthranilate + Pyruvate + L-Glutamate (R00986, EC 4.1.3.27). Catalysed by anthranilate synthase / indole-3-glycerol phosphate synthase: TPHA0O00130; anthranilate synthase component I: TPHA0E01000.
2) Anthranilate <=> N-(5-Phospho-D-ribosyl)anthranilate. N-(5-Phospho-D-ribosyl)anthranilate + Diphosphate <=> Anthranilate + 5-Phospho-alpha-D-ribose 1-diphosphate (R01073, EC 2.4.2.18). Catalysed by anthranilate phosphoribosyltransferase: TPHA0H01670 (TPHA_0H01670).
3) N-(5-Phospho-D-ribosyl)anthranilate <=> 1-(2-Carboxyphenylamino)-1-deoxy-D-ribulose 5-phosphate (R03509, EC 5.3.1.24). Catalysed by phosphoribosylanthranilate isomerase: TPHA0H00650 (TPHA_0H00650).
4) 1-(2-Carboxyphenylamino)-1-deoxy-D-ribulose 5-phosphate <=> Indoleglycerol phosphate. 1-(2-Carboxyphenylamino)-1-deoxy-D-ribulose 5-phosphate <=> Indoleglycerol phosphate + CO2 + H2O (R03508, EC 4.1.1.48). Catalysed by anthranilate synthase / indole-3-glycerol phosphate synthase: TPHA0O00130.
5) Indoleglycerol phosphate <=> L-Tryptophan. L-Serine + Indoleglycerol phosphate <=> L-Tryptophan + D-Glyceraldehyde 3-phosphate + H2O (R02722, EC 4.2.1.20). Catalysed by tryptophan synthase: TPHA0K01710 (TPHA_0K01710).

Reaction sequence 23
1) Acetyl-CoA + Oxaloacetate <=> Citrate. Reaction R00351 (TPHA0B03840, TPHA0P00500), as in step 1 of reaction sequence 4.
2) Citrate <=> cis-Aconitate. Reaction R01325 (TPHA0K01970), as in step 2 of reaction sequence 4.
3) cis-Aconitate <=> Isocitrate. Reaction R01900 (TPHA0K01970), as in step 2 of reaction sequence 4.
4) Isocitrate <=> Glyoxylate. Isocitrate <=> Succinate + Glyoxylate (R00479, EC 4.1.3.1). Catalysed by isocitrate/methylisocitrate lyase: TPHA0H00600 (TPHA_0H00600), TPHA0J00910 (TPHA_0J00910).
5) Acetyl-CoA + Glyoxylate <=> (S)-Malate. (S)-Malate + CoA <=> Acetyl-CoA + H2O + Glyoxylate (R00472, EC 2.3.3.9). Catalysed by malate synthase: TPHA0F01860 (TPHA_0F01860).
6) (S)-Malate <=> Oxaloacetate. Reaction R00342 (TPHA0A00460, TPHA0G02100, TPHA0L01990, TPHA0P01350), as in step 10 of reaction sequence 4.

Reaction sequence 24
1) L-Aspartate <=> 4-Phospho-L-aspartate. ATP + L-Aspartate <=> ADP + 4-Phospho-L-aspartate (R00480, EC 2.7.2.4). Catalysed by aspartate kinase: TPHA0C01200 (TPHA_0C01200).
2) 4-Phospho-L-aspartate <=> L-Aspartate 4-semialdehyde. L-Aspartate 4-semialdehyde + Orthophosphate + NADP+ <=> 4-Phospho-L-aspartate + NADPH + H+ (R02291, EC 1.2.1.11). Catalysed by aspartate-semialdehyde dehydrogenase: TPHA0A01480 (TPHA_0A01480).
3) L-Aspartate 4-semialdehyde <=> L-Homoserine. L-Homoserine + NAD+ <=> L-Aspartate 4-semialdehyde + NADH + H+ (R01773, EC 1.1.1.3). Catalysed by homoserine dehydrogenase: TPHA0L00170 (TPHA_0L00170). Alternatively: L-Homoserine + NADP+ <=> L-Aspartate 4-semialdehyde + NADPH + H+ (R01775, EC 1.1.1.3). Catalysed by homoserine dehydrogenase: TPHA0L00170.
4) L-Homoserine <=> O-Phospho-L-homoserine. ATP + L-Homoserine <=> ADP + O-Phospho-L-homoserine (R01771, EC 2.7.1.39). Catalysed by homoserine kinase: TPHA0E02310 (TPHA_0E02310).
5) O-Phospho-L-homoserine <=> L-Threonine. O-Phospho-L-homoserine + H2O <=> L-Threonine + Orthophosphate (R01466, EC 4.2.3.1). Catalysed by threonine synthase: TPHA0H02250 (TPHA_0H02250).

Reaction sequence 25
1) UDP <=> dUDP. Reaction R02018 (TPHA0J00970, TPHA0K00840, TPHA0E03210, TPHA0E03220, TPHA0N00550, TPHA0N00560), as in step 7 of reaction sequence 12.
2) dUDP <=> dUTP. Reaction R02331 (TPHA0C02550), as in step 8 of reaction sequence 12.
3) dUTP <=> dUMP. dUTP + H2O <=> dUMP + Diphosphate (R02100, EC 3.6.1.23). Catalysed by dUTP diphosphatase: TPHA0C04380 (TPHA_0C04380).
4) dUMP <=> dTMP. dUMP + 5,10-Methylenetetrahydrofolate <=> Dihydrofolate + dTMP (R02101, EC 2.1.1.45). Catalysed by thymidylate synthase: TPHA0J01450 (TPHA_0J01450).
5) dTMP <=> dTDP. ATP + dTMP <=> ADP + dTDP (R02094, EC 2.7.4.9). Catalysed by dTMP kinase: TPHA0F03510 (TPHA_0F03510).
6) dTDP <=> dTTP. ATP + dTDP <=> ADP + dTTP (R02093, EC 2.7.4.6). Catalysed by nucleoside-diphosphate kinase: TPHA0C02550.

Reaction sequence 26
1) IMP <=> Xanthosine 5'-phosphate. IMP + NAD+ + H2O <=> Xanthosine 5'-phosphate + NADH + H+ (R01130, EC 1.1.1.205). Catalysed by IMP dehydrogenase: TPHA0B00580 (TPHA_0B00580).
2) Xanthosine 5'-phosphate <=> GMP. ATP + Xanthosine 5'-phosphate + Ammonia <=> AMP + Diphosphate + GMP (R01230, EC 6.3.5.2). Catalysed by GMP synthase (glutamine-hydrolysing): TPHA0G01370 (TPHA_0G01370). Alternatively: ATP + Xanthosine 5'-phosphate + L-Glutamine + H2O <=> AMP + Diphosphate + GMP + L-Glutamate (R01231, EC 6.3.5.2). Catalysed by GMP synthase (glutamine-hydrolysing): TPHA0G01370.
3) GMP <=> GDP. ATP + GMP <=> ADP + GDP (R00332, EC 2.7.4.8). Catalysed by guanylate kinase: TPHA0K00320 (TPHA_0K00320).
4) GDP <=> GTP. ATP + GDP <=> ADP + GTP (R00330, EC 2.7.4.6). Catalysed by nucleoside-diphosphate kinase: TPHA0C02550.

Reaction sequence 27
1) UMP <=> UDP. ATP + UMP <=> ADP + UDP (R00158, EC 2.7.4.14). Catalysed by UMP-CMP kinase: TPHA0N01890 (TPHA_0N01890).
2) UDP <=> UTP. ATP + UDP <=> ADP + UTP (R00156, EC 2.7.4.6). Catalysed by nucleoside-diphosphate kinase: TPHA0C02550.
3) UTP <=> CTP. ATP + UTP + Ammonia <=> ADP + Orthophosphate + CTP (R00571, EC 6.3.4.2). Catalysed by CTP synthase: TPHA0E00460 (TPHA_0E00460). Alternatively: ATP + UTP + L-Glutamine + H2O <=> ADP + Orthophosphate + CTP + L-Glutamate (R00573, EC 6.3.4.2). Catalysed by CTP synthase: TPHA0E00460.
4) CTP <=> CDP. ATP + CDP <=> ADP + CTP (R00570, EC 2.7.4.6). Catalysed by nucleoside-diphosphate kinase: TPHA0C02550.

Reaction sequence 28
1) Tetrahydrofolate <=> 5,10-Methylenetetrahydrofolate. 5,10-Methylenetetrahydrofolate + Glycine + H2O <=> Tetrahydrofolate + L-Serine (R00945, EC 2.1.2.1). Catalysed by glycine hydroxymethyltransferase: TPHA0D00410 (TPHA_0D00410), TPHA0O01370 (TPHA_0O01370), TPHA0P00240 (TPHA_0P00240).
2) 5,10-Methylenetetrahydrofolate <=> 5,10-Methenyltetrahydrofolate. 5,10-Methylenetetrahydrofolate + NADP+ <=> 5,10-Methenyltetrahydrofolate + NADPH (R01220, EC 1.5.1.5). Catalysed by methylenetetrahydrofolate dehydrogenase (NADP+) / methenyltetrahydrofolate cyclohydrolase / formyltetrahydrofolate synthetase: TPHA0A03820 (TPHA_0A03820), TPHA0A04840 (TPHA_0A04840). Alternatively: 5,10-Methylenetetrahydrofolate + NAD+ <=> 5,10-Methenyltetrahydrofolate + NADH (R01218, EC 1.5.1.15). Catalysed by methylenetetrahydrofolate dehydrogenase (NAD+): TPHA0H01380 (TPHA_0H01380).
3) 5,10-Methenyltetrahydrofolate <=> 10-Formyltetrahydrofolate. 5,10-Methenyltetrahydrofolate + H2O <=> 10-Formyltetrahydrofolate + H+ (R01655, EC 3.5.4.9). Catalysed by methylenetetrahydrofolate dehydrogenase (NADP+) / methenyltetrahydrofolate cyclohydrolase / formyltetrahydrofolate synthetase: TPHA0A03820, TPHA0A04840.
4) 10-Formyltetrahydrofolate <=> Tetrahydrofolate. Tetrahydrofolate + Formate + ATP <=> ADP + Orthophosphate + 10-Formyltetrahydrofolate (R00943, EC 6.3.4.3). Catalysed by methylenetetrahydrofolate dehydrogenase (NADP+) / methenyltetrahydrofolate cyclohydrolase / formyltetrahydrofolate synthetase: TPHA0A03820, TPHA0A04840.

Reaction sequence 29
1) Pantothenate <=> D-4'-Phosphopantothenate. ATP + Pantothenate <=> ADP + D-4'-Phosphopantothenate (R03018, EC 2.7.1.33). Catalysed by type II pantothenate kinase: TPHA0E03890 (TPHA_0E03890).
2) D-4'-Phosphopantothenate <=> (R)-4'-Phosphopantothenoyl-L-cysteine. ATP + D-4'-Phosphopantothenate + L-Cysteine <=> AMP + Diphosphate + (R)-4'-Phosphopantothenoyl-L-cysteine (R04230, EC 6.3.2.51). Catalysed by phosphopantothenate---cysteine ligase (ATP): TPHA0G00840 (TPHA_0G00840).
3) (R)-4'-Phosphopantothenoyl-L-cysteine <=> Pantetheine 4'-phosphate. (R)-4'-Phosphopantothenoyl-L-cysteine <=> Pantetheine 4'-phosphate + CO2 (R03269, EC 4.1.1.36). Catalysed by phosphopantothenoylcysteine decarboxylase: TPHA0N01720 (TPHA_0N01720).
4) Pantetheine 4'-phosphate <=> Dephospho-CoA. ATP + Pantetheine 4'-phosphate <=> Diphosphate + Dephospho-CoA (R03035, EC 2.7.7.3). Catalysed by pantetheine-phosphate adenylyltransferase: TPHA0A05560 (TPHA_0A05560).
5) Dephospho-CoA <=> CoA. ATP + Dephospho-CoA <=> ADP + CoA (R00130, EC 2.7.1.24). Catalysed by dephospho-CoA kinase: TPHA0L00970 (TPHA_0L00970).

Reaction sequence 30
1) (Glc)3 (GlcNAc)2 (Man)9 (Asn)1 <=> (Glc)2 (GlcNAc)2 (Man)9 (Asn)1. H2O + G00009 <=> beta-D-Glucose + G00171 (R05979, EC 3.2.1.106). Catalysed by mannosyl-oligosaccharide glucosidase: TPHA0K01720 (TPHA_0K01720).
2) (Glc)2 (GlcNAc)2 (Man)9 (Asn)1 <=> (Glc)1 (GlcNAc)2 (Man)9 (Asn)1. H2O + G00171 <=> D-Glucose + G00010 (R05980, EC 3.2.1.207). Catalysed by mannosyl-oligosaccharide alpha-1,3-glucosidase: TPHA0B02620 (TPHA_0B02620).
3) (Glc)1 (GlcNAc)2 (Man)9 (Asn)1 <=> (GlcNAc)2 (Man)9 (Asn)1. H2O + G00010 <=> D-Glucose + G00011 (R05981, EC 3.2.1.207). Catalysed by mannosyl-oligosaccharide alpha-1,3-glucosidase: TPHA0B02620.
4) (GlcNAc)2 (Man)9 (Asn)1 <=> (GlcNAc)2 (Man)8 (Asn)1. H2O + G00011 <=> D-Mannose + G10694 (R06722, EC 3.2.1.209). Catalysed by endoplasmic reticulum Man9GlcNAc2 1,2-alpha-mannosidase: TPHA0L00320 (TPHA_0L00320).
5) (GlcNAc)2 (Man)8 (Asn)1 <=> (GlcNAc)2 (Man)5 (Asn)1. G10694 + 3 H2O <=> G00012 + 3 D-Mannose (R12479, EC 3.2.1.113). Catalysed by mannosyl-oligosaccharide alpha-1,2-mannosidase: TPHA0D00420 (TPHA_0D00420).

Reaction sequence 31
1) IMP <=> N6-(1,2-Dicarboxyethyl)-AMP. GTP + IMP + L-Aspartate <=> GDP + Orthophosphate + N6-(1,2-Dicarboxyethyl)-AMP (R01135, EC 6.3.4.4). Catalysed by adenylosuccinate synthase: TPHA0O01870 (TPHA_0O01870).
2) N6-(1,2-Dicarboxyethyl)-AMP <=> AMP. N6-(1,2-Dicarboxyethyl)-AMP <=> Fumarate + AMP (R01083, EC 4.3.2.2). Catalysed by adenylosuccinate lyase: TPHA0B01040.
3) AMP => ADP. ATP + AMP <=> 2 ADP (R00127, EC 2.7.4.3). Catalysed by adenylate kinase: TPHA0L01120 (TPHA_0L01120); adenylate kinase: TPHA0F02950 (TPHA_0F02950). Alternatively: Nucleoside triphosphate + AMP <=> NDP + ADP (R00333, EC 2.7.4.10). Catalysed by nucleoside-triphosphate--adenylate kinase: TPHA0A01930 (TPHA_0A01930).
4) ADP <=> ATP. ATP + NDP <=> ADP + Nucleoside triphosphate (R00331, EC 2.7.4.6). Catalysed by nucleoside-diphosphate kinase: TPHA0C02550.

Reaction sequence 32
1) Sulfate <=> Adenylyl sulfate. ATP + Sulfate <=> Diphosphate + Adenylyl sulfate (R00529, EC 2.7.7.4). Catalysed by sulfate adenylyltransferase: TPHA0A04730 (TPHA_0A04730).
2) Adenylyl sulfate <=> 3'-Phosphoadenylyl sulfate. ATP + Adenylyl sulfate <=> ADP + 3'-Phosphoadenylyl sulfate (R00509, EC 2.7.1.25). Catalysed by adenylylsulfate kinase: TPHA0C04100 (TPHA_0C04100).
3) 3'-Phosphoadenylyl sulfate <=> Sulfite. Thioredoxin + 3'-Phosphoadenylyl sulfate <=> Thioredoxin disulfide + Sulfite + Adenosine 3',5'-bisphosphate (R02021, EC 1.8.4.8). Catalysed by phosphoadenosine phosphosulfate reductase: TPHA0G00330 (TPHA_0G00330).
4) Sulfite <=> Hydrogen sulfide. Hydrogen sulfide + 3 NADP+ + 3 H2O <=> Sulfite + 3 NADPH + 3 H+ (R00858, EC 1.8.1.2). Catalysed by sulfite reductase (NADPH) flavoprotein alpha-component: TPHA0C01450 (TPHA_0C01450); sulfite reductase (NADPH) hemoprotein beta-component: TPHA0L00200 (TPHA_0L00200).

Reaction sequence 33
1) Glycine + Lipoylprotein <=> [Protein]-S8-aminomethyldihydrolipoyllysine + CO2 (R03425, EC 1.4.4.2). Catalysed by glycine cleavage system P protein (glycine dehydrogenase): TPHA0H01960 (TPHA_0H01960).
2) [Protein]-S8-aminomethyldihydrolipoyllysine + Tetrahydrofolate <=> Dihydrolipoylprotein + 5,10-Methylenetetrahydrofolate + Ammonia (R04125, EC 2.1.2.10). Catalysed by glycine cleavage system T protein (aminomethyltransferase): TPHA0M00880 (TPHA_0M00880).
3) Dihydrolipoylprotein <=> Lipoylprotein. Dihydrolipoylprotein + NAD+ <=> Lipoylprotein + NADH + H+ (R03815, EC 1.8.1.4). Catalysed by dihydrolipoyl dehydrogenase: TPHA0D00520.
4) From the substrate of step 2: Glycine + Tetrahydrofolate <=> Ammonia + 5,10-Methylenetetrahydrofolate. Glycine + Tetrahydrofolate + NAD+ <=> 5,10-Methylenetetrahydrofolate + Ammonia + CO2 + NADH + H+ (R01221, EC 1.4.1.27). Catalysed by glycine cleavage system P protein (glycine dehydrogenase): TPHA0H01960; dihydrolipoyl dehydrogenase: TPHA0D00520; glycine cleavage system T protein (aminomethyltransferase): TPHA0M00880; glycine cleavage system H protein: TPHA0N00260 (TPHA_0N00260).

Reaction sequence 34
1) D-Galactose <=> alpha-D-Galactose (R10619, EC 5.1.3.3). Catalysed by aldose 1-epimerase: TPHA0M00660 (TPHA_0M00660).
2) alpha-D-Galactose <=> alpha-D-Galactose 1-phosphate. ATP + alpha-D-Galactose <=> ADP + alpha-D-Galactose 1-phosphate (R01092, EC 2.7.1.6). Catalysed by galactokinase: TPHA0A04230 (TPHA_0A04230), TPHA0M00650 (TPHA_0M00650).
3) alpha-D-Galactose 1-phosphate + UDP-glucose <=> UDP-alpha-D-galactose + D-Glucose 1-phosphate. UDP-glucose + alpha-D-Galactose 1-phosphate <=> D-Glucose 1-phosphate + UDP-alpha-D-galactose (R00955, EC 2.7.7.12). Catalysed by UDPglucose--hexose-1-phosphate uridylyltransferase: TPHA0A04240 (TPHA_0A04240).
4) UDP-alpha-D-galactose <=> UDP-glucose. UDP-glucose <=> UDP-alpha-D-galactose (R00291, EC 5.1.3.2). Catalysed by UDP-glucose 4-epimerase: TPHA0M00660.

Reaction sequence 35
1) 3-Methyl-2-oxobutanoic acid + Acetyl-CoA <=> alpha-Isopropylmalate. alpha-Isopropylmalate + CoA <=> Acetyl-CoA + 3-Methyl-2-oxobutanoic acid + H2O (R01213, EC 2.3.3.13). Catalysed by 2-isopropylmalate synthase: TPHA0F01740 (TPHA_0F01740).
2) alpha-Isopropylmalate => (2R,3S)-3-Isopropylmalate. alpha-Isopropylmalate <=> 2-Isopropylmaleate + H2O (R03968, EC 4.2.1.33). Catalysed by 3-isopropylmalate dehydratase: TPHA0K01610 (TPHA_0K01610). Then: (2R,3S)-3-Isopropylmalate <=> 2-Isopropylmaleate + H2O (R04001, EC 4.2.1.33). Catalysed by 3-isopropylmalate dehydratase: TPHA0K01610.
3) (2R,3S)-3-Isopropylmalate <=> 4-Methyl-2-oxopentanoate. (2R,3S)-3-Isopropylmalate + NAD+ <=> (2S)-2-Isopropyl-3-oxosuccinate + NADH + H+ (R04426, EC 1.1.1.85). Catalysed by 3-isopropylmalate dehydrogenase: TPHA0B03730 (TPHA_0B03730). Then: 4-Methyl-2-oxopentanoate + CO2 <=> (2S)-2-Isopropyl-3-oxosuccinate (R01652). Non-enzymatic.

Reaction sequence 36
1) Acetyl-CoA <=> Malonyl-CoA. ATP + Acetyl-CoA + HCO3- <=> ADP + Orthophosphate + Malonyl-CoA (R00742, EC 6.4.1.2). Catalysed by acetyl-CoA carboxylase / biotin carboxylase 1: TPHA0H02190 (TPHA_0H02190).
2) Malonyl-CoA <=> Malonyl-[acyl-carrier protein]. Malonyl-CoA + Acyl-carrier protein <=> CoA + Malonyl-[acyl-carrier protein] (R01626, EC 2.3.1.39, 2.3.1.86). Catalysed by [acyl-carrier-protein] S-malonyltransferase: TPHA0G01780 (TPHA_0G01780); fatty acid synthase subunit beta, fungi type: TPHA0B02040.
3) From the substrate of step 1: Acetyl-CoA <=> Acetyl-[acyl-carrier protein]. Acetyl-CoA + Acyl-carrier protein <=> CoA + Acetyl-[acyl-carrier protein] (R01624, EC 2.3.1.86). Catalysed by fatty acid synthase subunit beta, fungi type: TPHA0B02040.
4) Acetyl-[acyl-carrier protein] + Malonyl-[acyl-carrier protein] <=> Acetoacetyl-[acp]. Reaction R04355 (TPHA0H01860, TPHA0J00850), as in step 1 of reaction sequence 1.

Reaction sequence 37
1) D-Fructose 6-phosphate <=> D-Glucosamine 6-phosphate. L-Glutamine + D-Fructose 6-phosphate <=> L-Glutamate + D-Glucosamine 6-phosphate (R00768, EC 2.6.1.16). Catalysed by glutamine---fructose-6-phosphate transaminase (isomerizing): TPHA0G03180 (TPHA_0G03180).
2) D-Glucosamine 6-phosphate <=> N-Acetyl-D-glucosamine 6-phosphate. Acetyl-CoA + D-Glucosamine 6-phosphate <=> CoA + N-Acetyl-D-glucosamine 6-phosphate (R02058, EC 2.3.1.4). Catalysed by glucosamine-phosphate N-acetyltransferase: TPHA0D00540 (TPHA_0D00540).
3) N-Acetyl-D-glucosamine 6-phosphate <=> N-Acetyl-alpha-D-glucosamine 1-phosphate (R08193, EC 5.4.2.3). Catalysed by phosphoacetylglucosamine mutase: TPHA0M00210 (TPHA_0M00210).
4) N-Acetyl-alpha-D-glucosamine 1-phosphate <=> UDP-N-acetyl-alpha-D-glucosamine. UTP + N-Acetyl-alpha-D-glucosamine 1-phosphate <=> Diphosphate + UDP-N-acetyl-alpha-D-glucosamine (R00416, EC 2.7.7.23). Catalysed by UDP-N-acetylglucosamine/UDP-N-acetylgalactosamine diphosphorylase: TPHA0C03700 (TPHA_0C03700).

Reaction sequence 38
1) L-Ornithine <=> L-Glutamate 5-semialdehyde. L-Ornithine + 2-Oxoglutarate <=> L-Glutamate 5-semialdehyde + L-Glutamate (R00667, EC 2.6.1.13). Catalysed by ornithine--oxo-acid transaminase: TPHA0B01760 (TPHA_0B01760).
2) L-Glutamate 5-semialdehyde <=> (S)-1-Pyrroline-5-carboxylate. L-Glutamate 5-semialdehyde <=> (S)-1-Pyrroline-5-carboxylate + H2O (R03314). Non-enzymatic.
3) (S)-1-Pyrroline-5-carboxylate <=> L-Proline. L-Proline + NAD+ <=> (S)-1-Pyrroline-5-carboxylate + NADH + H+ (R01248, EC 1.5.1.2). Catalysed by pyrroline-5-carboxylate reductase: TPHA0I03040 (TPHA_0I03040). Alternatively: L-Proline + NADP+ <=> (S)-1-Pyrroline-5-carboxylate + NADPH + H+ (R01251, EC 1.5.1.2). Catalysed by pyrroline-5-carboxylate reductase: TPHA0I03040.
4) L-Proline <=> (S)-1-Pyrroline-5-carboxylate. L-Proline + Quinone <=> (S)-1-Pyrroline-5-carboxylate + Hydroquinone (R01253, EC 1.5.5.2). Catalysed by proline dehydrogenase: TPHA0C00660 (TPHA_0C00660).

Reaction sequence 39
1) 3-Phospho-D-glycerate <=> 3-Phosphonooxypyruvate. 3-Phospho-D-glycerate + NAD+ <=> 3-Phosphonooxypyruvate + NADH + H+ (R01513, EC 1.1.1.95). Catalysed by D-3-phosphoglycerate dehydrogenase / 2-oxoglutarate reductase: TPHA0J01050 (TPHA_0J01050).
2) 3-Phosphonooxypyruvate <=> O-Phospho-L-serine. O-Phospho-L-serine + 2-Oxoglutarate <=> 3-Phosphonooxypyruvate + L-Glutamate (R04173, EC 2.6.1.52). Catalysed by phosphoserine aminotransferase: TPHA0F02720 (TPHA_0F02720).
3) O-Phospho-L-serine <=> L-Serine. O-Phospho-L-serine + H2O <=> L-Serine + Orthophosphate (R00582, EC 3.1.3.3). Catalysed by phosphoserine phosphatase: TPHA0A04910 (TPHA_0A04910).

Reaction sequence 40
1) Chorismate <=> Prephenate (R01715, EC 5.4.99.5). Catalysed by chorismate mutase: TPHA0M01560 (TPHA_0M01560).
2) Prephenate <=> Phenylpyruvate. Prephenate <=> Phenylpyruvate + H2O + CO2 (R01373, EC 4.2.1.51). Catalysed by prephenate dehydratase: TPHA0A00400 (TPHA_0A00400).
3) Phenylpyruvate <=> L-Phenylalanine. L-Phenylalanine + 2-Oxoglutarate <=> Phenylpyruvate + L-Glutamate (R00694, EC 2.6.1.1, 2.6.1.5, 2.6.1.57, 2.6.1.9). Catalysed by histidinol-phosphate aminotransferase: TPHA0F01260; aromatic amino acid aminotransferase I / 2-aminoadipate transaminase: TPHA0D03370; aromatic amino acid aminotransferase II: TPHA0O01520 (TPHA_0O01520); aspartate aminotransferase, cytoplasmic: TPHA0G02780 (TPHA_0G02780); aspartate aminotransferase, mitochondrial: TPHA0G03160 (TPHA_0G03160).

Reaction sequence 41
1) Chorismate <=> Prephenate. Reaction R01715 (TPHA0M01560), as in step 1 of reaction sequence 40.
2) Prephenate <=> 3-(4-Hydroxyphenyl)pyruvate. Prephenate + NADP+ <=> 3-(4-Hydroxyphenyl)pyruvate + CO2 + NADPH + H+ (R01730, EC 1.3.1.13). Catalysed by prephenate dehydrogenase (NADP+): TPHA0I01630 (TPHA_0I01630).
3) 3-(4-Hydroxyphenyl)pyruvate <=> L-Tyrosine. L-Tyrosine + 2-Oxoglutarate <=> 3-(4-Hydroxyphenyl)pyruvate + L-Glutamate (R00734, EC 2.6.1.1, 2.6.1.5, 2.6.1.57, 2.6.1.9). Catalysed by histidinol-phosphate aminotransferase: TPHA0F01260; aromatic amino acid aminotransferase I / 2-aminoadipate transaminase: TPHA0D03370; aromatic amino acid aminotransferase II: TPHA0O01520; aspartate aminotransferase, cytoplasmic: TPHA0G02780; aspartate aminotransferase, mitochondrial: TPHA0G03160.

Reaction sequence 42
1) Dimethylallyl diphosphate + Isopentenyl diphosphate <=> Geranyl diphosphate. Dimethylallyl diphosphate + Isopentenyl diphosphate <=> Diphosphate + Geranyl diphosphate (R01658, EC 2.5.1.1). Catalysed by farnesyl diphosphate synthase: TPHA0E03340 (TPHA_0E03340); geranylgeranyl diphosphate synthase, type III: TPHA0I01940 (TPHA_0I01940).
2) Geranyl diphosphate + Isopentenyl diphosphate <=> trans,trans-Farnesyl diphosphate. Geranyl diphosphate + Isopentenyl diphosphate <=> Diphosphate + trans,trans-Farnesyl diphosphate (R02003, EC 2.5.1.10). Catalysed by farnesyl diphosphate synthase: TPHA0E03340; geranylgeranyl diphosphate synthase, type III: TPHA0I01940.
3) trans,trans-Farnesyl diphosphate + Isopentenyl diphosphate <=> Geranylgeranyl diphosphate. trans,trans-Farnesyl diphosphate + Isopentenyl diphosphate <=> Diphosphate + Geranylgeranyl diphosphate (R02061, EC 2.5.1.29). Catalysed by geranylgeranyl diphosphate synthase, type III: TPHA0I01940.

Reaction sequence 43
1) L-Glutamate <=> L-Glutamyl 5-phosphate. ATP + L-Glutamate <=> ADP + L-Glutamyl 5-phosphate (R00239, EC 2.7.2.11). Catalysed by glutamate 5-kinase: TPHA0E01330 (TPHA_0E01330).
2) L-Glutamyl 5-phosphate <=> L-Glutamate 5-semialdehyde. L-Glutamate 5-semialdehyde + Orthophosphate + NADP+ <=> L-Glutamyl 5-phosphate + NADPH + H+ (R03313, EC 1.2.1.41). Catalysed by glutamate-5-semialdehyde dehydrogenase: TPHA0L00400 (TPHA_0L00400).
3) L-Glutamate 5-semialdehyde <=> (S)-1-Pyrroline-5-carboxylate. L-Glutamate 5-semialdehyde <=> (S)-1-Pyrroline-5-carboxylate + H2O (R03314). Non-enzymatic.
4) (S)-1-Pyrroline-5-carboxylate <=> L-Proline. Reaction R01251 (TPHA0I03040), as in step 3 of reaction sequence 38.

Reaction sequence 44
1) Triacylglycerol <=> 1,2-Diacyl-sn-glycerol. Triacylglycerol + H2O <=> 1,2-Diacyl-sn-glycerol + Fatty acid (R02250, EC 3.1.1.3). Catalysed by triacylglycerol lipase: TPHA0B04310 (TPHA_0B04310); TAG lipase / steryl ester hydrolase / phospholipase A2 / LPA acyltransferase: TPHA0G00420 (TPHA_0G00420), TPHA0H01400 (TPHA_0H01400); TAG lipase / lysophosphatidylethanolamine acyltransferase: TPHA0L02350 (TPHA_0L02350); lipase ATG15: TPHA0M01800 (TPHA_0M01800).
2) 1,2-Diacyl-sn-glycerol <=> 1-Acylglycerol. 1,2-Diacyl-sn-glycerol + H2O <=> 1-Acylglycerol + Fatty acid (R02687, EC 3.1.1.3). Catalysed by triacylglycerol lipase: TPHA0B04310; TAG lipase / steryl ester hydrolase / phospholipase A2 / LPA acyltransferase: TPHA0G00420, TPHA0H01400; TAG lipase / lysophosphatidylethanolamine acyltransferase: TPHA0L02350; lipase ATG15: TPHA0M01800.
3) 1-Acylglycerol <=> Glycerol. 1-Acylglycerol + H2O <=> Glycerol + Fatty acid (R01351, EC 3.1.1.23). Catalysed by acylglycerol lipase: TPHA0C03930 (TPHA_0C03930); acylglycerol lipase: TPHA0G00670 (TPHA_0G00670).

Reaction sequence 45
1) alpha-D-Glucose <=> alpha-D-Glucose 6-phosphate. Reaction R01786 (TPHA0B01640, TPHA0B04850, TPHA0E03770, TPHA0G03730), as in step 1 of reaction sequence 10.
2) alpha-D-Glucose 6-phosphate <=> D-Glucose 1-phosphate. D-Glucose 1-phosphate <=> alpha-D-Glucose 6-phosphate (R00959, EC 5.4.2.2). Catalysed by phosphoglucomutase: TPHA0G02470 (TPHA_0G02470), TPHA0G02900 (TPHA_0G02900), TPHA0I00250 (TPHA_0I00250).
3) D-Glucose 1-phosphate <=> UDP-glucose. UTP + D-Glucose 1-phosphate <=> Diphosphate + UDP-glucose (R00289, EC 2.7.7.9). Catalysed by UTP--glucose-1-phosphate uridylyltransferase: TPHA0C04270 (TPHA_0C04270).

Reaction sequence 46
1) Choline <=> Choline phosphate. ATP + Choline <=> ADP + Choline phosphate (R01021, EC 2.7.1.32). Catalysed by choline kinase: TPHA0C00780 (TPHA_0C00780).

The pathway described above: Metabolic pathways - Tetrapisispora phaffii
KEGG pathway tpf01100
